pyridoxal 5'-phosphate salvage I in Roseicyclus elongatus
Subsystem of Roseibacterium-elongatum (paromita98/RECONSTRUCTION-OF-GENOME-SCALE-METABOLIC-MODEL), a genome-scale metabolic model of Roseicyclus elongatus. It holds 9 reactions and 2 genes.

- NADP + Pyridoxol <-> H+ + NADPH + Pyridoxal in the cytosol. Pyridoxine:NADP+ 4-oxidoreductase (EC 1.1.1.65), no gene assigned. KEGG R01708; MetaNetX MNXR103366.
- ATP + Pyridoxal -> H+ + ADP + Pyridoxal phosphate in the cytosol. ATP:pyridoxal 5'-phosphotransferase (EC 2.7.1.35), no gene assigned. KEGG R00174; MetaNetX MNXR103361.
- NAD + Pyridoxine phosphate <-> H+ + NADH + Pyridoxal phosphate in the cytosol. pyridoxine 5'-phosphate oxidase (anaerboic (EC 1.4.3.5), encoded by NZ_CP004372_1_2574690_2575307.
- H2O + O2 + PM -> H2O2 + NH3 + Pyridoxal in the cytosol. Pyridoxamine:oxygen oxidoreductase (deaminating) (EC 1.4.3.5), encoded by NZ_CP004372_1_2574690_2575307. KEGG R01710; MetaNetX MNXR103367.
- O2 + Pyridoxol -> H2O2 + Pyridoxal in the cytosol. Pyridoxine:oxygen oxidoreductase (deaminating) (EC 1.4.3.5), encoded by NZ_CP004372_1_1425940_1427523 or NZ_CP004372_1_2574690_2575307. KEGG R01711; MetaNetX MNXR103363.
- ATP + Pyridoxol -> H+ + ADP + Pyridoxine phosphate in the cytosol. ATP:pyridoxine 5'-phosphotransferase (EC 2.7.1.35), no gene assigned. KEGG R01909; MetaNetX MNXR103362.
- O2 + Pyridoxine phosphate -> H2O2 + Pyridoxal phosphate in the cytosol. Pyridoxine 5-phosphate:oxygen oxidoreductase (deaminating) (EC 1.4.3.5), encoded by NZ_CP004372_1_2574690_2575307. KEGG R00278; MetaNetX MNXR102438.
- ATP + PM -> H+ + ADP + Pyridoxamine phosphate in the cytosol. ATP:pyridoxal 5'-phosphotransferase (EC 2.7.1.35), no gene assigned. KEGG R02493; MetaNetX MNXR103357.
- H2O + O2 + Pyridoxamine phosphate -> H2O2 + NH3 + Pyridoxal phosphate in the cytosol. Pyridoxamine-5'-phosphate:oxygen oxidoreductase (deaminating) (EC 1.4.3.5), encoded by NZ_CP004372_1_2574690_2575307. KEGG R00277; MetaNetX MNXR103355.

Genes: NZ_CP004372_1_2574690_2575307, NZ_CP004372_1_1425940_1427523